One subsystem of 2702.439 (emmamglass/bacterialvaginosis_interactions), a genome-scale metabolic model of Gardnerella vaginalis: 4 reactions and 11 genes.
The model file names no subsystems; reactions are grouped by the subsystem or pathway that their identifiers have in BiGG, VMH, KEGG or MetaCyc, so a group may be only a fragment of its pathway.
The model names genes by KEGG entries, such as tvo:TVG1183005. These are probably homologs, not this organism's own genes.

reaction | equation | compartment | EC | gene rule | PMID
Hydrogen selenide:NADP+ oxidoreductase | 3 NADPH + Selenite + 4 H+ <=> 3 H2O + 3 NADP + Selenide | cytosol | 1.8.1.-, 1.8.1.9 | tvo:TVG1183005 or gvg:HMPREF0421_20118 or cmr:Cycma_1744 or tsm:ASU32_13775 | -
methaneselenol:NADP+ oxidoreductase | Methylselenic acid + 2 NADPH + 3 H+ <=> Methaneselenol + 2 H2O + 2 NADP | cytosol | 1.8.1.9 | tvo:TVG1183005 or gvg:HMPREF0421_20118 or cmr:Cycma_1744 or tsm:ASU32_13775 | -
ATP:selenate adenylyltransferase | Selenate + ATP <=> PPi + Adenylylselenate | cytosol | 2.7.7.4 | azt:TSH58p_03810 or pmob:HG718_01310 or abq:ABAZ39_06030 or rpe:RPE_1761 or gak:X907_0578 | -
5-methyltetrahydropteroyltri-L-glutamate:L-selenohomocysteine Se-methyltransferase | 5-Methyltetrahydropteroyltri-L-glutamate + Selenohomocysteine <=> Tetrahydropteroyltri-L-glutamate + Selenomethionine | cytosol | 2.1.1.13, 2.1.1.14 | daa:AKL17_2636 or gvh:HMPREF9231_0819 | -

Subsystem: Selenocompound metabolism